Pathway: Glyoxylate and dicarboxylate metabolism - Bacillus sp. A260
KEGG pathway baaz00630
Organism: Bacillus sp. A260 (Prokaryotes > Bacteria > Bacilli > Bacillus)
Derived from the reference map by orthology, which does not show that the pathway is active here.
Only part of this genome's gene assignments is listed here.
Class: Metabolism > Carbohydrate metabolism

[Glyoxylate cycle (module M00012, complete in this genome)]
Step 1: Acetyl-CoA + Oxaloacetate <=> Citrate. Citrate + CoA <=> Acetyl-CoA + H2O + Oxaloacetate (R00351, EC 2.3.3.1, 2.3.3.5). Catalysed by citrate synthase: mmgD (GD442_10955); 2-methylcitrate synthase: citZ (GD442_22545).
Step 2: Citrate <=> cis-Aconitate. Reaction R01325.
Step 3: cis-Aconitate <=> Isocitrate. Reaction R01900.
Step 4: Isocitrate => Glyoxylate. Isocitrate <=> Succinate + Glyoxylate (R00479, EC 4.1.3.1). Catalysed by isocitrate/methylisocitrate lyase: aceA (GD442_05585).
Step 5: Acetyl-CoA + Glyoxylate => (S)-Malate. Reaction R00472 or R00473 then R10612.
Step 6: (S)-Malate <=> Oxaloacetate. (S)-Malate + NAD+ <=> Oxaloacetate + NADH + H+ (R00342, EC 1.1.1.37). Catalysed by malate dehydrogenase: mdh (GD442_22535).

[Further reactions]
- Acetyl-CoA => Acetoacetyl-CoA. 2 Acetyl-CoA <=> CoA + Acetoacetyl-CoA (R00238, EC 2.3.1.9). Catalysed by acetyl-CoA C-acetyltransferase: GD442_26100.
- 2-Phosphoglycolate => Glycolate. 2-Phosphoglycolate + H2O <=> Glycolate + Orthophosphate (R01334, EC 3.1.3.18). Catalysed by phosphoglycolate phosphatase: GD442_10460.
- Glycolate + Oxygen <=> Glyoxylate + Hydrogen peroxide (R00475, EC 1.1.3.15). Catalysed by glycolate dehydrogenase FAD-linked subunit: glcD (GD442_06355).
- Glycine => L-Serine. 5,10-Methylenetetrahydrofolate + Glycine + H2O <=> Tetrahydrofolate + L-Serine (R00945, EC 2.1.2.1). Catalysed by glycine hydroxymethyltransferase: glyA (GD442_25960).
- Glycine => Ammonia. Glycine + Tetrahydrofolate + NAD+ <=> 5,10-Methylenetetrahydrofolate + Ammonia + CO2 + NADH + H+ (R01221, EC 1.4.1.27). Catalysed by dihydrolipoyl dehydrogenase: lpdA (GD442_12980), lpdA (GD442_19115), lpdA (GD442_20100); glycine cleavage system T protein (aminomethyltransferase): gcvT (GD442_20425); glycine cleavage system H protein: gcvH (GD442_24510).
- Formate <=> CO2. Formate + NAD+ <=> H+ + CO2 + NADH (R00519, EC 1.17.1.9). Catalysed by formate dehydrogenase major subunit: GD442_02995.
- Glycolate => Glyoxylate. Glycolate + Acceptor <=> Glyoxylate + Reduced acceptor (R00476, EC 1.1.99.14). Catalysed by glycolate dehydrogenase FAD-linked subunit: glcD.
- L-Glutamate => L-Glutamine. ATP + L-Glutamate + Ammonia <=> ADP + Orthophosphate + L-Glutamine (R00253, EC 6.3.1.2). Catalysed by glutamine synthetase: glnA (GD442_17545).
- Acetate => Acetyl-CoA. ATP + Acetate + CoA <=> AMP + Diphosphate + Acetyl-CoA (R00235, EC 6.2.1.1). Catalysed by acetyl-CoA synthetase: acsA (GD442_22880).

[Modules complete in this genome]
- Glyoxylate cycle (M00012)
